A KEGG organism pathway
Organism: Methanocella arvoryzae (Prokaryotes > Archaea > Methanobacteriota > Methanocella)
Genes are placed on KEGG's reference pathway by orthology. The organism may not use every step.

## Reaction sequence 1
1) Pyruvate => (S)-2-Acetolactate. (S)-2-Acetolactate + CO2 <=> 2 Pyruvate (R00226, EC 2.2.1.6). Catalysed by acetolactate synthase I/II/III large subunit: ilvB (LRC534); acetolactate synthase I/III small subunit: ilvN (LRC533).
2) (S)-2-Acetolactate <=> 3-Hydroxy-3-methyl-2-oxobutanoic acid (R05071, EC 1.1.1.86). Catalysed by ketol-acid reductoisomerase: ilvC (LRC519).
3) 3-Hydroxy-3-methyl-2-oxobutanoic acid => (R)-2,3-Dihydroxy-3-methylbutanoate. (R)-2,3-Dihydroxy-3-methylbutanoate + NADP+ <=> 3-Hydroxy-3-methyl-2-oxobutanoic acid + NADPH + H+ (R04440, EC 1.1.1.86). Catalysed by ketol-acid reductoisomerase: ilvC.
  Alternative to steps 2-3: (S)-2-Acetolactate => (R)-2,3-Dihydroxy-3-methylbutanoate. (R)-2,3-Dihydroxy-3-methylbutanoate + NADP+ <=> (S)-2-Acetolactate + NADPH + H+ (R04439, EC 1.1.1.86). Catalysed by ketol-acid reductoisomerase: ilvC.
4) (R)-2,3-Dihydroxy-3-methylbutanoate => 3-Methyl-2-oxobutanoic acid. (R)-2,3-Dihydroxy-3-methylbutanoate <=> 3-Methyl-2-oxobutanoic acid + H2O (R04441, EC 4.2.1.9). Catalysed by dihydroxy-acid dehydratase: ilvD-2 (RCIX1841), ilvD-1 (RCIX238).
5) 3-Methyl-2-oxobutanoic acid <=> L-Valine. L-Valine + 2-Oxoglutarate <=> 3-Methyl-2-oxobutanoic acid + L-Glutamate (R01214, EC 2.6.1.42). Catalysed by branched-chain amino acid aminotransferase: ilvE (RCIX558).
6) New starting compound: 2-Oxobutanoate => (S)-2-Aceto-2-hydroxybutanoate. Pyruvate + 2-Oxobutanoate <=> (S)-2-Aceto-2-hydroxybutanoate + CO2 (R08648, EC 2.2.1.6). Catalysed by acetolactate synthase I/II/III large subunit: ilvB; acetolactate synthase I/III small subunit: ilvN.
7) (S)-2-Aceto-2-hydroxybutanoate <=> (R)-3-Hydroxy-3-methyl-2-oxopentanoate (R05069, EC 1.1.1.86). Catalysed by ketol-acid reductoisomerase: ilvC.
8) (R)-3-Hydroxy-3-methyl-2-oxopentanoate => (R)-2,3-Dihydroxy-3-methylpentanoate. (R)-2,3-Dihydroxy-3-methylpentanoate + NADP+ <=> (R)-3-Hydroxy-3-methyl-2-oxopentanoate + NADPH + H+ (R05068, EC 1.1.1.86). Catalysed by ketol-acid reductoisomerase: ilvC.
9) (R)-2,3-Dihydroxy-3-methylpentanoate => (S)-3-Methyl-2-oxopentanoic acid. (R)-2,3-Dihydroxy-3-methylpentanoate <=> (S)-3-Methyl-2-oxopentanoic acid + H2O (R05070, EC 4.2.1.9). Catalysed by dihydroxy-acid dehydratase: ilvD-2, ilvD-1.
10) (S)-3-Methyl-2-oxopentanoic acid <=> L-Isoleucine. L-Isoleucine + 2-Oxoglutarate <=> (S)-3-Methyl-2-oxopentanoic acid + L-Glutamate (R02199, EC 2.6.1.42). Catalysed by branched-chain amino acid aminotransferase: ilvE.

## Reaction sequence 2
1) L-Aspartate => 4-Phospho-L-aspartate. ATP + L-Aspartate <=> ADP + 4-Phospho-L-aspartate (R00480, EC 2.7.2.4). Catalysed by aspartate kinase: lysC (RCIX1827).
2) 4-Phospho-L-aspartate => L-Aspartate 4-semialdehyde. L-Aspartate 4-semialdehyde + Orthophosphate + NADP+ <=> 4-Phospho-L-aspartate + NADPH + H+ (R02291, EC 1.2.1.11). Catalysed by aspartate-semialdehyde dehydrogenase: asd (RCIX722).
3) L-Aspartate 4-semialdehyde => (2S,4S)-4-Hydroxy-2,3,4,5-tetrahydrodipicolinate. L-Aspartate 4-semialdehyde + Pyruvate <=> (2S,4S)-4-Hydroxy-2,3,4,5-tetrahydrodipicolinate + H2O (R10147, EC 4.3.3.7). Catalysed by 4-hydroxy-tetrahydrodipicolinate synthase: dapA-2 (RCIX2091), dapA-1 (RCIX736).
4) (2S,4S)-4-Hydroxy-2,3,4,5-tetrahydrodipicolinate => 2,3,4,5-Tetrahydrodipicolinate. 2,3,4,5-Tetrahydrodipicolinate + NAD+ + H2O <=> (2S,4S)-4-Hydroxy-2,3,4,5-tetrahydrodipicolinate + NADH + H+ (R04198, EC 1.17.1.8). Catalysed by 4-hydroxy-tetrahydrodipicolinate reductase: dapB (RCIX734). Alternatively: 2,3,4,5-Tetrahydrodipicolinate + NADP+ + H2O <=> (2S,4S)-4-Hydroxy-2,3,4,5-tetrahydrodipicolinate + NADPH + H+ (R04199, EC 1.17.1.8). Catalysed by 4-hydroxy-tetrahydrodipicolinate reductase: dapB.
5) 2,3,4,5-Tetrahydrodipicolinate => LL-2,6-Diaminoheptanedioate. LL-2,6-Diaminoheptanedioate + 2-Oxoglutarate <=> 2,3,4,5-Tetrahydrodipicolinate + L-Glutamate + H2O (R07613, EC 2.6.1.83). Catalysed by LL-diaminopimelate aminotransferase: aat-3 (RCIX1962).
6) LL-2,6-Diaminoheptanedioate <=> meso-2,6-Diaminoheptanedioate (R02735, EC 5.1.1.7). Catalysed by diaminopimelate epimerase: dapF (RCIX1964).
7) meso-2,6-Diaminoheptanedioate => L-Lysine. meso-2,6-Diaminoheptanedioate <=> L-Lysine + CO2 (R00451, EC 4.1.1.20). Catalysed by diaminopimelate decarboxylase: lysA (RCIX1963).

## Reaction sequence 3
1) Glycerone phosphate <=> D-Glyceraldehyde 3-phosphate. D-Glyceraldehyde 3-phosphate <=> Glycerone phosphate (R01015, EC 5.3.1.1). Catalysed by triosephosphate isomerase (TIM): tpi (RCIX770).
2) D-Glyceraldehyde 3-phosphate <=> 3-Phospho-D-glyceroyl phosphate. D-Glyceraldehyde 3-phosphate + Orthophosphate + NAD+ <=> 3-Phospho-D-glyceroyl phosphate + NADH + H+ (R01061, EC 1.2.1.59). Catalysed by glyceraldehyde-3-phosphate dehydrogenase (NAD(P)+) (phosphorylating): gap (RCIX551). Alternatively: D-Glyceraldehyde 3-phosphate + Orthophosphate + NADP+ <=> 3-Phospho-D-glyceroyl phosphate + NADPH + H+ (R01063, EC 1.2.1.59). Catalysed by glyceraldehyde-3-phosphate dehydrogenase (NAD(P)+) (phosphorylating): gap.
3) 3-Phospho-D-glyceroyl phosphate <=> 3-Phospho-D-glycerate. ATP + 3-Phospho-D-glycerate <=> ADP + 3-Phospho-D-glyceroyl phosphate (R01512, EC 2.7.2.3). Catalysed by phosphoglycerate kinase: pgk-1 (RCIX1778), pgk-2 (RRC531).
4) 3-Phospho-D-glycerate <=> 2-Phospho-D-glycerate. 2-Phospho-D-glycerate <=> 3-Phospho-D-glycerate (R01518, EC 5.4.2.12). Catalysed by 2,3-bisphosphoglycerate-independent phosphoglycerate mutase: RCIX2675; 2,3-bisphosphoglycerate-independent phosphoglycerate mutase: gpmA-2 (RCIX2144), gpmA-1 (RCIX838).
5) 2-Phospho-D-glycerate <=> Phosphoenolpyruvate. 2-Phospho-D-glycerate <=> Phosphoenolpyruvate + H2O (R00658, EC 4.2.1.11). Catalysed by enolase 1/2/3: eno (LRC402).
6) Phosphoenolpyruvate => Pyruvate. ATP + Pyruvate <=> ADP + Phosphoenolpyruvate (R00200, EC 2.7.1.40). Catalysed by pyruvate kinase: pyk (LRC283).

## Reaction sequence 4
1) Chorismate => Anthranilate. Chorismate + Ammonia <=> Anthranilate + Pyruvate + H2O (R00985, EC 4.1.3.27). Catalysed by anthranilate synthase component I: trpE (RCIX797); anthranilate synthase/phosphoribosyltransferase: trpGD (RCIX796). Alternatively: Chorismate + L-Glutamine <=> Anthranilate + Pyruvate + L-Glutamate (R00986, EC 4.1.3.27). Catalysed by anthranilate synthase component I: trpE; anthranilate synthase/phosphoribosyltransferase: trpGD.
2) Anthranilate => N-(5-Phospho-D-ribosyl)anthranilate. N-(5-Phospho-D-ribosyl)anthranilate + Diphosphate <=> Anthranilate + 5-Phospho-alpha-D-ribose 1-diphosphate (R01073, EC 2.4.2.18). Catalysed by anthranilate synthase/phosphoribosyltransferase: trpGD.
3) N-(5-Phospho-D-ribosyl)anthranilate <=> 1-(2-Carboxyphenylamino)-1-deoxy-D-ribulose 5-phosphate (R03509, EC 5.3.1.24). Catalysed by phosphoribosylanthranilate isomerase: trpF (RCIX795).
4) 1-(2-Carboxyphenylamino)-1-deoxy-D-ribulose 5-phosphate => Indoleglycerol phosphate. 1-(2-Carboxyphenylamino)-1-deoxy-D-ribulose 5-phosphate <=> Indoleglycerol phosphate + CO2 + H2O (R03508, EC 4.1.1.48). Catalysed by indole-3-glycerol phosphate synthase: trpC (RCIX799).
5) Indoleglycerol phosphate => L-Tryptophan. L-Serine + Indoleglycerol phosphate <=> L-Tryptophan + D-Glyceraldehyde 3-phosphate + H2O (R02722, EC 4.2.1.20). Catalysed by tryptophan synthase alpha chain: trpA (RCIX793); tryptophan synthase beta chain: trpB (RCIX794); tryptophan synthase beta chain: RCIX2635.

## Reaction sequence 5
1) L-Glutamate => N-Acetyl-L-glutamate. Acetyl-CoA + L-Glutamate <=> CoA + N-Acetyl-L-glutamate (R00259, EC 2.3.1.1). Catalysed by glutamate N-acetyltransferase / amino-acid N-acetyltransferase: argJ (LRC66).
2) N-Acetyl-L-glutamate => N-Acetyl-L-glutamate 5-phosphate. ATP + N-Acetyl-L-glutamate <=> ADP + N-Acetyl-L-glutamate 5-phosphate (R02649, EC 2.7.2.8). Catalysed by acetylglutamate kinase: argB (RRC322).
3) N-Acetyl-L-glutamate 5-phosphate => N-Acetyl-L-glutamate 5-semialdehyde. N-Acetyl-L-glutamate 5-semialdehyde + Orthophosphate + NADP+ <=> N-Acetyl-L-glutamate 5-phosphate + NADPH + H+ (R03443, EC 1.2.1.38). Catalysed by N-acetyl-gamma-glutamyl-phosphate reductase: argC (LRC63), argC (RCIX1777).
4) N-Acetyl-L-glutamate 5-semialdehyde => N-Acetylornithine. N-Acetylornithine + 2-Oxoglutarate <=> N-Acetyl-L-glutamate 5-semialdehyde + L-Glutamate (R02283, EC 2.6.1.11). Catalysed by acetylornithine/N-succinyldiaminopimelate aminotransferase: argD (RCIX1575).
5) N-Acetylornithine => L-Ornithine. N-Acetylornithine + H2O <=> Acetate + L-Ornithine (R00669, EC 3.5.1.16). Catalysed by acetylornithine deacetylase: argE (RCIX906). Alternatively: N-Acetylornithine + L-Glutamate <=> L-Ornithine + N-Acetyl-L-glutamate (R02282, EC 2.3.1.35). Catalysed by glutamate N-acetyltransferase / amino-acid N-acetyltransferase: argJ.

## Reaction sequence 6
1) L-Aspartate => 4-Phospho-L-aspartate. Reaction R00480 (lysC), as in step 1 of reaction sequence 2.
2) 4-Phospho-L-aspartate => L-Aspartate 4-semialdehyde. Reaction R02291 (asd), as in step 2 of reaction sequence 2.
3) L-Aspartate 4-semialdehyde => L-Homoserine. L-Homoserine + NAD+ <=> L-Aspartate 4-semialdehyde + NADH + H+ (R01773, EC 1.1.1.3). Catalysed by homoserine dehydrogenase: thrA (LRC427). Alternatively: L-Homoserine + NADP+ <=> L-Aspartate 4-semialdehyde + NADPH + H+ (R01775, EC 1.1.1.3). Catalysed by homoserine dehydrogenase: thrA.
4) L-Homoserine => O-Phospho-L-homoserine. ATP + L-Homoserine <=> ADP + O-Phospho-L-homoserine (R01771, EC 2.7.1.39). Catalysed by homoserine kinase: thrB (RCIX2142).
5) O-Phospho-L-homoserine => L-Threonine. O-Phospho-L-homoserine + H2O <=> L-Threonine + Orthophosphate (R01466, EC 4.2.3.1). Catalysed by threonine synthase: thrC-1 (LRC376), thrC-3 (LRC583).

## Reaction sequence 7
1) D-Ribulose 5-phosphate + Formaldehyde <=> D-arabino-Hex-3-ulose 6-phosphate (R05338, EC 4.1.2.43). Catalysed by bifunctional enzyme Fae/Hps: fae-hps (RCIX775); 3-hexulose-6-phosphate synthase / 6-phospho-3-hexuloisomerase: RCIX1492.
2) D-arabino-Hex-3-ulose 6-phosphate <=> D-Fructose 6-phosphate (R05339, EC 5.3.1.27). Catalysed by 6-phospho-3-hexuloisomerase: RRC413; 3-hexulose-6-phosphate synthase / 6-phospho-3-hexuloisomerase: RCIX1492.
3) D-Fructose 6-phosphate <=> D-Fructose 1,6-bisphosphate. ATP + D-Fructose 6-phosphate <=> ADP + D-Fructose 1,6-bisphosphate (R00756, EC 2.7.1.11). Catalysed by 6-phosphofructokinase 1: pfkA (RRC499); ATP-dependent phosphofructokinase / diphosphate-dependent phosphofructokinase: pfp (RCIX1358).
4) D-Fructose 1,6-bisphosphate <=> D-Glyceraldehyde 3-phosphate. D-Fructose 1,6-bisphosphate <=> Glycerone phosphate + D-Glyceraldehyde 3-phosphate (R01068, EC 4.1.2.13). Catalysed by fructose-bisphosphate aldolase, class II: fbaA (RCIX1359); fructose-bisphosphate aldolase, class I: fbaB-1 (RCIX768); fructose-bisphosphate aldolase / 2-amino-3,7-dideoxy-D-threo-hept-6-ulosonate synthase: aroF (RRC153).

## Reaction sequence 8
1) Pyruvate => (R)-2-Methylmalate. Acetyl-CoA + Pyruvate + H2O <=> (R)-2-Methylmalate + CoA (R07399, EC 2.3.3.21). Catalysed by (R)-citramalate synthase: leuA-1 (LRC535).
2) (R)-2-Methylmalate => 2-Methylmaleate. (R)-2-Methylmalate <=> 2-Methylmaleate + H2O (R03896, EC 4.2.1.35). Catalysed by 3-isopropylmalate/(R)-2-methylmalate dehydratase large subunit: leuC-1 (RCIX990), leuC-3 (RRC265); 3-isopropylmalate/(R)-2-methylmalate dehydratase small subunit: leuD-1 (RCIX991), leuD-3 (RRC266).
3) 2-Methylmaleate => D-erythro-3-Methylmalate. 2-Methylmaleate + H2O <=> D-erythro-3-Methylmalate (R03898, EC 4.2.1.35). Catalysed by 3-isopropylmalate/(R)-2-methylmalate dehydratase large subunit: leuC-1, leuC-3; 3-isopropylmalate/(R)-2-methylmalate dehydratase small subunit: leuD-1, leuD-3.
4) D-erythro-3-Methylmalate => 2-Oxobutanoate. 2-Oxobutanoate + CO2 + NADH + H+ <=> D-erythro-3-Methylmalate + NAD+ (R00994, EC 1.1.1.85). Catalysed by 3-isopropylmalate dehydrogenase: leuB-1 (RCIX993).

## Reaction sequence 9
1) Carbamoyl phosphate + L-Ornithine => L-Citrulline. Carbamoyl phosphate + L-Ornithine <=> Orthophosphate + L-Citrulline (R01398, EC 2.1.3.3). Catalysed by ornithine carbamoyltransferase: argF (RCIX2167).
2) L-Citrulline + L-Aspartate => N-(L-Arginino)succinate. ATP + L-Citrulline + L-Aspartate <=> AMP + Diphosphate + N-(L-Arginino)succinate (R01954, EC 6.3.4.5). Catalysed by argininosuccinate synthase: argG (RCIX1377).
3) N-(L-Arginino)succinate => L-Arginine + Fumarate. N-(L-Arginino)succinate <=> Fumarate + L-Arginine (R01086, EC 4.3.2.1). Catalysed by argininosuccinate lyase: argH (RCIX271).

## Reaction sequence 10 (genes listed for only part of it)
1) 5-Phospho-alpha-D-ribose 1-diphosphate => 1-(5-Phospho-D-ribosyl)-ATP. 1-(5-Phospho-D-ribosyl)-ATP + Diphosphate <=> ATP + 5-Phospho-alpha-D-ribose 1-diphosphate (R01071, EC 2.4.2.17). Catalysed by ATP phosphoribosyltransferase: hisG (RCIX583).
2) 1-(5-Phospho-D-ribosyl)-ATP => Phosphoribosyl-AMP. 1-(5-Phospho-D-ribosyl)-ATP + H2O <=> Phosphoribosyl-AMP + Diphosphate (R04035, EC 3.6.1.31). Catalysed by phosphoribosyl-ATP pyrophosphohydrolase: hisE (RCIX2673).
3) Phosphoribosyl-AMP => 5-(5-Phospho-D-ribosylaminoformimino)-1-(5-phosphoribosyl)-imidazole-4-carboxamide. Phosphoribosyl-AMP + H2O <=> 5-(5-Phospho-D-ribosylaminoformimino)-1-(5-phosphoribosyl)-imidazole-4-carboxamide (R04037, EC 3.5.4.19). Catalysed by phosphoribosyl-AMP cyclohydrolase: hisI (RCIX21).
4) 5-(5-Phospho-D-ribosylaminoformimino)-1-(5-phosphoribosyl)-imidazole-4-carboxamide <=> N-(5'-Phospho-D-1'-ribulosylformimino)-5-amino-1-(5''-phospho-D-ribosyl)-4-imidazolecarboxamide (R04640, EC 5.3.1.16). Catalysed by phosphoribosylformimino-5-aminoimidazole carboxamide ribotide isomerase: hisA-1 (RCIX677), hisA-2 (RRC389).
5) N-(5'-Phospho-D-1'-ribulosylformimino)-5-amino-1-(5''-phospho-D-ribosyl)-4-imidazolecarboxamide => D-erythro-1-(Imidazol-4-yl)glycerol 3-phosphate. N-(5'-Phospho-D-1'-ribulosylformimino)-5-amino-1-(5''-phospho-D-ribosyl)-4-imidazolecarboxamide + L-Glutamine <=> D-erythro-1-(Imidazol-4-yl)glycerol 3-phosphate + 1-(5'-Phosphoribosyl)-5-amino-4-imidazolecarboxamide + L-Glutamate (R04558, EC 4.3.2.10). Catalysed by imidazole glycerol-phosphate synthase subunit HisF: hisF-1 (RCIX1928), hisF-2 (RCIX2038); imidazole glycerol-phosphate synthase subunit HisH: hisH-1 (RCIX1927), hisH-2 (RCIX1980).
6) D-erythro-1-(Imidazol-4-yl)glycerol 3-phosphate => 3-(Imidazol-4-yl)-2-oxopropyl phosphate. D-erythro-1-(Imidazol-4-yl)glycerol 3-phosphate <=> 3-(Imidazol-4-yl)-2-oxopropyl phosphate + H2O (R03457, EC 4.2.1.19). Catalysed by imidazoleglycerol-phosphate dehydratase: hisB (RRC390).
7) 3-(Imidazol-4-yl)-2-oxopropyl phosphate => L-Histidinol phosphate. L-Histidinol phosphate + 2-Oxoglutarate <=> 3-(Imidazol-4-yl)-2-oxopropyl phosphate + L-Glutamate (R03243, EC 2.6.1.9). Catalysed by histidinol-phosphate aminotransferase: hisC (RCIX2460).
8) L-Histidinol phosphate => L-Histidinol. Reaction R03013. No gene is listed for this step.
9) L-Histidinol => L-Histidinal. L-Histidinol + NAD+ <=> L-Histidinal + NADH + H+ (R03012, EC 1.1.1.23). Catalysed by histidinol dehydrogenase: hisD (RCIX41).
10) L-Histidinal => L-Histidine. L-Histidinal + H2O + NAD+ <=> L-Histidine + NADH + H+ (R01163, EC 1.1.1.23). Catalysed by histidinol dehydrogenase: hisD.

## Reaction sequence 11 (genes listed for only part of it)
1) L-Aspartate => 4-Phospho-L-aspartate. Reaction R00480 (lysC), as in step 1 of reaction sequence 2.
2) 4-Phospho-L-aspartate => L-Aspartate 4-semialdehyde. Reaction R02291 (asd), as in step 2 of reaction sequence 2.
3) L-Aspartate 4-semialdehyde => L-Homoserine. Reaction R01773 (thrA), as in step 3 of reaction sequence 6. Alternatively: Reaction R01775 (thrA), as in step 3 of reaction sequence 6.
4) L-Homoserine => O-Succinyl-L-homoserine. Succinyl-CoA + L-Homoserine <=> CoA + O-Succinyl-L-homoserine (R01777, EC 2.3.1.46). Catalysed by homoserine O-acetyltransferase/O-succinyltransferase: metX (RCIX1556).
5) O-Succinyl-L-homoserine => L-Cystathionine. Reaction R03260. No gene is listed for this step.
6) From the product of step 3: L-Homoserine => O-Phospho-L-homoserine. Reaction R01771 (thrB), as in step 4 of reaction sequence 6.
7) O-Phospho-L-homoserine => L-Cystathionine. Reaction R13363. No gene is listed for this step.
8) L-Cystathionine => L-Homocysteine. Reaction R01286. No gene is listed for this step.
9) L-Homocysteine => L-Methionine. 5-Methyltetrahydropteroyltri-L-glutamate + L-Homocysteine <=> Tetrahydropteroyltri-L-glutamate + L-Methionine (R04405, EC 2.1.1.14). Catalysed by 5-methyltetrahydropteroyltriglutamate--homocysteine methyltransferase: metE (RRC88).

## Reaction sequence 12 (genes listed for only part of it)
1) Phosphoenolpyruvate + D-Erythrose 4-phosphate => 2-Dehydro-3-deoxy-D-arabino-heptonate 7-phosphate. Reaction R01826. No gene is listed for this step.
2) 2-Dehydro-3-deoxy-D-arabino-heptonate 7-phosphate => 3-Dehydroquinate. Reaction R03083. No gene is listed for this step.
3) 3-Dehydroquinate => 3-Dehydroshikimate. 3-Dehydroquinate <=> 3-Dehydroshikimate + H2O (R03084, EC 4.2.1.10). Catalysed by 3-dehydroquinate dehydratase I: aroD (RCIX1512).
4) 3-Dehydroshikimate => Shikimate. Shikimate + NADP+ <=> 3-Dehydroshikimate + NADPH + H+ (R02413, EC 1.1.1.25). Catalysed by shikimate dehydrogenase: aroE (RCIX1312).
5) Shikimate => Shikimate 3-phosphate. ATP + Shikimate <=> ADP + Shikimate 3-phosphate (R02412, EC 2.7.1.71). Catalysed by shikimate kinase: aroK (RCIX1316).
6) Shikimate 3-phosphate => 5-O-(1-Carboxyvinyl)-3-phosphoshikimate. Phosphoenolpyruvate + Shikimate 3-phosphate <=> Orthophosphate + 5-O-(1-Carboxyvinyl)-3-phosphoshikimate (R03460, EC 2.5.1.19). Catalysed by 3-phosphoshikimate 1-carboxyvinyltransferase: aroA (RCIX508).
7) 5-O-(1-Carboxyvinyl)-3-phosphoshikimate => Chorismate. 5-O-(1-Carboxyvinyl)-3-phosphoshikimate <=> Chorismate + Orthophosphate (R01714, EC 4.2.3.5). Catalysed by chorismate synthase: aroC (RCIX509).

## Reaction sequence 13
1) Chorismate <=> Prephenate (R01715, EC 5.4.99.5). Catalysed by chorismate mutase: aroQ (RCIX1315).
2) Prephenate => Phenylpyruvate. Prephenate <=> Phenylpyruvate + H2O + CO2 (R01373, EC 4.2.1.51). Catalysed by prephenate dehydratase: pheA (RRC474).
3) Phenylpyruvate => L-Phenylalanine. L-Phenylalanine + 2-Oxoglutarate <=> Phenylpyruvate + L-Glutamate (R00694, EC 2.6.1.1, 2.6.1.9). Catalysed by aspartate aminotransferase: aat-1 (LRC221), aat-5 (RRC58); histidinol-phosphate aminotransferase: hisC.

## Reaction sequence 14
1) Chorismate => Prephenate. Reaction R01715 (aroQ), as in step 1 of reaction sequence 13.
2) Prephenate => 3-(4-Hydroxyphenyl)pyruvate. Prephenate + NAD+ <=> 3-(4-Hydroxyphenyl)pyruvate + CO2 + NADH + H+ (R01728, EC 1.3.1.12). Catalysed by prephenate dehydrogenase: tyrA (RCIX1314).
3) 3-(4-Hydroxyphenyl)pyruvate => L-Tyrosine. L-Tyrosine + 2-Oxoglutarate <=> 3-(4-Hydroxyphenyl)pyruvate + L-Glutamate (R00734, EC 2.6.1.1, 2.6.1.9). Catalysed by aspartate aminotransferase: aat-1, aat-5; histidinol-phosphate aminotransferase: hisC.

## Reaction sequence 15 (genes listed for only part of it)
1) 3-Phospho-D-glycerate <=> 3-Phosphonooxypyruvate. 3-Phospho-D-glycerate + NAD+ <=> 3-Phosphonooxypyruvate + NADH + H+ (R01513, EC 1.1.1.95). Catalysed by D-3-phosphoglycerate dehydrogenase / 2-oxoglutarate reductase: serA (RCIX1538).
2) 3-Phosphonooxypyruvate <=> O-Phospho-L-serine. Reaction R04173. No gene is listed for this step.
3) O-Phospho-L-serine => L-Serine. O-Phospho-L-serine + H2O <=> L-Serine + Orthophosphate (R00582, EC 3.1.3.3). Catalysed by phosphoserine phosphatase: serB-2 (RCIX1735).

## Reaction sequence 16 (genes listed for only part of it)
1) Oxaloacetate + Acetyl-CoA => Citrate. Citrate + CoA <=> Acetyl-CoA + H2O + Oxaloacetate (R00351, EC 2.3.3.3). Catalysed by citrate (Re)-synthase: leuA-3 (RCIX1793).
2) Citrate => Isocitrate. Reaction R01325 then R01900 or R01324. No gene is listed for this step.
3) Isocitrate => 2-Oxoglutarate. Isocitrate + NAD+ <=> 2-Oxoglutarate + CO2 + NADH + H+ (R00709, EC 1.1.1.41). Catalysed by isocitrate dehydrogenase (NAD+): icd (RCIX1801).

## Further reactions
  N-Succinyl-2-L-amino-6-oxoheptanedioate => N-Succinyl-LL-2,6-diaminoheptanedioate. N-Succinyl-LL-2,6-diaminoheptanedioate + 2-Oxoglutarate <=> N-Succinyl-2-L-amino-6-oxoheptanedioate + L-Glutamate (R04475, EC 2.6.1.17). Catalysed by acetylornithine/N-succinyldiaminopimelate aminotransferase: argD.
  N-Acetyl-L-citrulline => L-Citrulline. N-Acetyl-L-citrulline + H2O <=> Acetate + L-Citrulline (R09107, EC 3.5.1.16). Catalysed by acetylornithine deacetylase: argE.
  L-Methionine => S-Adenosyl-L-methionine. Orthophosphate + Diphosphate + S-Adenosyl-L-methionine <=> ATP + L-Methionine + H2O (R00177, EC 2.5.1.6). Catalysed by S-adenosylmethionine synthetase: mat (RCIX2255), metK (RRC334).
  L-Arginine => L-Ornithine + Urea. L-Arginine + H2O <=> L-Ornithine + Urea (R00551, EC 3.5.3.1). Catalysed by arginase: argI-1 (LRC523), argI-2 (RCIX2268).
  2-Oxoglutarate + Acetyl-CoA => (R)-2-Hydroxybutane-1,2,4-tricarboxylate. Acetyl-CoA + H2O + 2-Oxoglutarate <=> (R)-2-Hydroxybutane-1,2,4-tricarboxylate + CoA (R00271, EC 2.3.3.14). Catalysed by methanogen homocitrate synthase: leuA-4 (RCIX2647).
  (R)-2-Hydroxybutane-1,2,4-tricarboxylate => (Z)-But-1-ene-1,2,4-tricarboxylate. (R)-2-Hydroxybutane-1,2,4-tricarboxylate <=> (Z)-But-1-ene-1,2,4-tricarboxylate + H2O (R03444, EC 4.2.1.114). Catalysed by methanogen homoaconitase large subunit: leuC-2 (RCIX2646); methanogen homoaconitase small subunit: leuD-2 (RCIX2645).
  (Z)-But-1-ene-1,2,4-tricarboxylate => Homoisocitrate. Homoisocitrate <=> (Z)-But-1-ene-1,2,4-tricarboxylate + H2O (R04371, EC 4.2.1.114). Catalysed by methanogen homoaconitase large subunit: leuC-2; methanogen homoaconitase small subunit: leuD-2.
  (R)-2-Hydroxybutane-1,2,4-tricarboxylate <=> Homoisocitrate (R09720, EC 4.2.1.114). Catalysed by methanogen homoaconitase large subunit: leuC-2; methanogen homoaconitase small subunit: leuD-2.
  Homoisocitrate => 2-Oxoadipate. Homoisocitrate + NAD+ <=> 2-Oxoadipate + CO2 + NADH + H+ (R01934, EC 1.1.1.87). Catalysed by methanogen homoisocitrate dehydrogenase: leuB-2 (RCIX2644).
  D-Ribulose 5-phosphate <=> D-Ribose 5-phosphate. D-Ribose 5-phosphate <=> D-Ribulose 5-phosphate (R01056, EC 5.3.1.6). Catalysed by ribose 5-phosphate isomerase A: rpi (RCIX1835).
  L-Arogenate => L-Phenylalanine. L-Arogenate <=> L-Phenylalanine + H2O + CO2 (R00691, EC 4.2.1.51). Catalysed by prephenate dehydratase: pheA.
  D-Ribose 5-phosphate => 5-Phospho-alpha-D-ribose 1-diphosphate. ATP + D-Ribose 5-phosphate <=> AMP + 5-Phospho-alpha-D-ribose 1-diphosphate (R01049, EC 2.7.6.1). Catalysed by ribose-phosphate pyrophosphokinase: prsA-1 (RCIX1327), prsA-2 (RCIX2406).
  Pyruvate => Oxaloacetate. ATP + Pyruvate + HCO3- <=> ADP + Orthophosphate + Oxaloacetate (R00344, EC 6.4.1.1). Catalysed by pyruvate carboxylase subunit A: pycA (RCIX750); pyruvate carboxylase subunit B: pycB (RCIX749).
  3-Methyl-2-oxobutanoic acid => alpha-Isopropylmalate. alpha-Isopropylmalate + CoA <=> Acetyl-CoA + 3-Methyl-2-oxobutanoic acid + H2O (R01213, EC 2.3.3.13). Catalysed by 2-isopropylmalate synthase: leuA-2 (RCIX673).
  alpha-Isopropylmalate => (2R,3S)-3-Isopropylmalate. (2R,3S)-3-Isopropylmalate <=> alpha-Isopropylmalate (R10170, EC 4.2.1.33). Catalysed by 3-isopropylmalate/(R)-2-methylmalate dehydratase large subunit: leuC-1, leuC-3; 3-isopropylmalate/(R)-2-methylmalate dehydratase small subunit: leuD-1, leuD-3.
  (2R,3S)-3-Isopropylmalate => 4-Methyl-2-oxopentanoate. (2R,3S)-3-Isopropylmalate + NAD+ <=> 4-Methyl-2-oxopentanoate + CO2 + NADH + H+ (R10052, EC 1.1.1.85). Catalysed by 3-isopropylmalate dehydrogenase: leuB-1.
  L-Aspartate <=> Oxaloacetate. L-Aspartate + 2-Oxoglutarate <=> Oxaloacetate + L-Glutamate (R00355, EC 2.6.1.1). Catalysed by aspartate aminotransferase: aat-1, aat-5.
  L-Aspartate => L-Asparagine. ATP + L-Aspartate + L-Glutamine + H2O <=> AMP + Diphosphate + L-Asparagine + L-Glutamate (R00578, EC 6.3.5.4). Catalysed by asparagine synthase (glutamine-hydrolysing): asnB-1 (RCIX1956), asnB-2 (RCIX2428).
  L-Glutamate => L-Glutamine. ATP + L-Glutamate + Ammonia <=> ADP + Orthophosphate + L-Glutamine (R00253, EC 6.3.1.2). Catalysed by glutamine synthetase: glnA-1 (RCIX649), glnA-2 (RCIX942).
  L-Glutamine => L-Glutamate. 2 L-Glutamate + NADP+ <=> L-Glutamine + 2-Oxoglutarate + NADPH + H+ (R00114, EC 1.4.1.13). Catalysed by glutamate synthase (NADPH) small chain: gltD (RRC282).
  Glycine <=> L-Serine. 5,10-Methylenetetrahydrofolate + Glycine + H2O <=> Tetrahydrofolate + L-Serine (R00945, EC 2.1.2.1). Catalysed by glycine hydroxymethyltransferase: glyA (RCIX1736).
  L-Histidinol => L-Histidine. L-Histidinol + 2 NAD+ + H2O <=> L-Histidine + 2 NADH + 2 H+ (R01158, EC 1.1.1.23). Catalysed by histidinol dehydrogenase: hisD.
  L-Leucine <=> 4-Methyl-2-oxopentanoate. L-Leucine + 2-Oxoglutarate <=> 4-Methyl-2-oxopentanoate + L-Glutamate (R01090, EC 2.6.1.42). Catalysed by branched-chain amino acid aminotransferase: ilvE.

Name of this pathway: Biosynthesis of amino acids - Methanocella arvoryzae
KEGG pathway rci01230
Class: Pathway map

## Modules complete in this genome
  Lysine biosynthesis, DAP aminotransferase pathway, aspartate => lysine (M00527)
  Valine/isoleucine biosynthesis, pyruvate => valine / 2-oxobutanoate => isoleucine (M00019)
  Tryptophan biosynthesis, chorismate => tryptophan (M00023)
  Ornithine biosynthesis, glutamate => ornithine (M00028)
  Formaldehyde assimilation, ribulose monophosphate pathway (M00345)
  Glycolysis, core module involving three-carbon compounds (M00002)
  PRPP biosynthesis, ribose-5P => PRPP (M00005)
  Threonine biosynthesis, aspartate => homoserine => threonine (M00018)
  Isoleucine biosynthesis, pyruvate => 2-oxobutanoate (M00535)
  2-Oxocarboxylic acid chain extension, 2-oxoglutarate => 2-oxoadipate => 2-oxopimelate => 2-oxosuberate (M00608)
  Pentose phosphate pathway, archaea, fructose-6P => ribose-5P (M00580)
  Leucine biosynthesis, 2-oxoisovalerate => 2-oxoisocaproate (M00432)
  Arginine biosynthesis, ornithine => arginine (M00844)
